One subsystem of Jerby2010_Liver_Metabolism (synthetichealth/synthea), a genome-scale metabolic model of Homo sapiens: 12 reactions and 11 genes.

- H2O + sphingosylphosphorylcholine (homo sapiens) → Choline phosphate + H+ + Sphingosine in the cytoplasm. sphingomyelinase, no gene assigned.
- ATP + Sphingosine → ADP + H+ + Sphingosine 1-phosphate in the cytoplasm. sphingosine kinase 2 (EC 2.7.1.91), encoded by SPHK2.
- ceramide (homo sapiens) + UDPglucose → glucocerebroside (homo sapiens) + H+ + UDP in the endoplasmic_reticulum. Ceramide glucosyltransferase, encoded by UGCG.
- glucocerebroside (homo sapiens) + H2O → ceramide (homo sapiens) + D-Glucose in the cytoplasm. Glucosylceramidase, encoded by (GBA1) or (GBA1) or (GBA1) or (GBA1) or (GBA1).
- ceramide (homo sapiens) + Phosphatidylcholine (homo sapiens) → diacylglycerol (homo sapiens) + sphingomyelin (homo sapiens) in the cytoplasm. Sphingomyelin synthase (homo sapiens), encoded by SGMS1.
- H2O + sphingomyelin (homo sapiens) → Choline phosphate + ceramide (homo sapiens) + H+ in the lysosome. sphingomyelin phosphodiesterase 3, neutral membrane (neutral sphingomyelinase II), encoded by (SMPD3) or (SMPD3).
- ceramide (homo sapiens) + H2O → R total + Sphingosine in the lysosome. N-acylsphingosine amidohydrolase, encoded by (ASAH1) or (ASAH1).
- H2O + Sphingosine 1-phosphate → Phosphate + Sphingosine in the endoplasmic_reticulum. sphingoid base-phosphate phosphatase (sphinganine 1-phosphatase), endoplasmic reticulum (EC 3.1.3.4), encoded by SGPP1.
- H+ + Palmitoyl-CoA (n-C16:0CoA) + L-Serine → 3-Dehydrosphinganine + CO2 + Coenzyme A in the cytoplasm. serine C-palmitoyltransferase (EC 2.3.1.50), encoded by SPTLC1 and SPTLC2.
- 3-Dehydrosphinganine + H+ + Nicotinamide adenine dinucleotide phosphate - reduced → Nicotinamide adenine dinucleotide phosphate + Sphinganine in the cytoplasm. 3-Dehydrosphinganine reductase (EC 1.1.1.102), encoded by KDSR.
- R total Coenzyme A + Sphinganine → Coenzyme A + dihydroceramide (homo sapiens) + H+ in the cytoplasm. dihydrosphingosine N-acyltransferase, no gene assigned.
- dihydroceramide (homo sapiens) + Nicotinamide adenine dinucleotide phosphate → ceramide (homo sapiens) + H+ + Nicotinamide adenine dinucleotide phosphate - reduced in the cytoplasm. dihydroceramide desaturase, encoded by (DEGS1) or (DEGS1).

Genes: UGCG, GBA1, SMPD3, SPHK2, SGPP1, SPTLC1, SPTLC2, DEGS1, KDSR, SGMS1, ASAH1

Subsystem: Sphingolipid Metabolism